KBase model GCF_000253175.1: Taurine and hypotaurine metabolism
Organism: Yersinia enterocolitica subsp. palearctica Y11
3 reactions and 4 genes.
The model file names no subsystems; reactions are grouped by the subsystem or pathway that their identifiers have in BiGG, VMH, KEGG or MetaCyc, so a group may be only a fragment of its pathway.

- ATP + Acetate ⇌ ADP + Acetylphosphate in the cytosol. ATP:acetate phosphotransferase (EC 2.7.2.1, 2.7.2.15), encoded by tdcD [Y11_RS16985] and ackA [Y11_RS00980]. KEGG R00315.
- Phosphate + Acetyl-CoA ⇌ CoA + Acetylphosphate in the cytosol. acetyl-CoA:phosphate acetyltransferase (EC 2.3.1.8), encoded by pta [Y11_RS00975]. KEGG R00230.
- O2 + 2-Oxoglutarate + Taurine → CO2 + Succinate + Sulfite + Aminoacetaldehyde in the cytosol. Taurine, 2-oxoglutarate:O2 oxidoreductase (sulfite-forming) (EC 1.14.11.17), encoded by tauD [Y11_RS15400]. KEGG R05320.